Glycolysis / Gluconeogenesis in Photorhabdus asymbiotica
Subsystem of 291112.3 (emmamglass/ProbioticsAndWomensHealth), a genome-scale metabolic model of Photorhabdus asymbiotica. It holds 31 reactions and 53 genes.
The model file names no subsystems; reactions are grouped by the subsystem or pathway that their identifiers have in BiGG, VMH, KEGG or MetaCyc, so a group may be only a fragment of its pathway.
Identifiers like dsd:GD606_04755 are KEGG genes, often of other species, which seem to stand in for this genome's matching genes.

reaction | equation | compartment | EC | gene rule | PMID
3-PGK | 3-Phosphoglycerate + ATP <-> ADP + 1,3-Bisphospho-D-glycerate | cytosol | 2.7.2.3 | dsd:GD606_04755 or pay:PAU_00878 | -
3-phosphoglyceraldehyde dehydrogenase | NAD + Phosphate + Glyceraldehyde3-phosphate <-> NADH + H+ + 1,3-Bisphospho-D-glycerate | cytosol | 1.2.1.12, 1.2.1.59 | pay:PAU_01974 | -
Phosphoglucomutase | Glucose-1-phosphate <-> D-glucose-6-phosphate | cytosol | 5.4.2.2, 5.4.2.5 | pay:PAU_02994 or salx:SALLE_v1c03860 | -
Glucose-6-Phosphate Isomerase | D-glucose-6-phosphate <-> beta-D-Glucose 6-phosphate | cytosol | 5.1.3.15, 5.3.1.9 | pay:PAU_01973 or pay:PAU_03932 | -
Glucokinase | beta-D-Glucose + ATP <-> beta-D-Glucose 6-phosphate + ADP + H+ | cytosol | 2.7.1.1, 2.7.1.2 | bagr:BA6348_24745 or myl:C3E77_01360 or cbe:Cbei_4895 or pay:PAU_01412 or caba:SBC2_11180 or mtim:DIR46_18485 | -
Salicin 6-phosphate glucohydrolase | Salicin-6P + H2O <-> Saligenin + beta-D-Glucose 6-phosphate | cytosol | 3.2.1.86 | pay:PAU_01785 or pay:PAU_00546 | -
Arbutin 6-phosphate glucohydrolase | Arbutin-6P + H2O <-> Quinol + beta-D-Glucose 6-phosphate | cytosol | 3.2.1.86 | pay:PAU_01785 or pay:PAU_00546 | -
Glucose-6-Phosphate Isomerase | beta-D-Glucose 6-phosphate <-> D-fructose-6-phosphate | cytosol | 5.3.1.9 | pay:PAU_03932 | -
2-Phospho-D-glycerate 2,3-phosphomutase | 3-Phosphoglycerate <-> 2-Phospho-D-glycerate | cytosol | 5.4.2.1, 5.4.2.11, 5.4.2.12 | pay:PAU_02950 or ccoo:ATE51_02782 or pay:PAU_00529 or gta:BCM27_24235 or mpar:F7D14_06415 | -
14-3-2-protein | 2-Phospho-D-glycerate <-> H2O + Phosphoenolpyruvate | cytosol | 4.2.1.11 | pfla:Pflav_081640 or pay:PAU_00841 | -
ATP:pyruvate 2-O-phosphotransferase | ADP + Phosphoenolpyruvate + H+ <-> ATP + Pyruvate | cytosol | 2.7.1.40 | pay:PAU_01920 or pay:PAU_02458 | -
pyruvate dehydrogenase E1 component alpha subunit | Pyruvate + TPP + H+ -> 2-Hydroxyethyl-ThPP + CO2 | cytosol | 1.2.4.1, 2.2.1.6, 4.1.1.1 | pay:PAU_01138 or pay:PAU_01101 or pay:PAU_04164 or pay:PAU_01102 or rub:GBA63_11955 or pay:PAU_04165 | -
2-(alpha-Hydroxyethyl)thiamine diphosphate:lipoamide | Lipoamide + 2-Hydroxyethyl-ThPP <-> TPP + S-Acetyldihydrolipoamide | cytosol | 1.2.4.1 | pay:PAU_01138 | -
DIHYDLIPACETRANS-RXN | Acetyl-CoA + Dihydrolipoamide <-> CoA + S-Acetyldihydrolipoamide | cytosol | 2.3.1.12 | pay:PAU_01139 | -
ATP:oxaloacetate carboxy-lyase (transphosphorylating) | ATP + Oxaloacetate <-> ADP + CO2 + Phosphoenolpyruvate | cytosol | 4.1.1.49 | pay:PAU_00083 | -
Enzyme N6-(Dihydrolipoyl)Lysine:Nad+ Oxidoreductase; Dihydrolipoyl Dehydrogenase | NAD + Dihydrolipoamide-E <-> Enzyme N6-(lipoyl)lysine + NADH + H+ | cytosol | 1.8.1.4 | pay:PAU_01140 | -
ALCOHOL-DEHYDROG-RXN | Ethanol + NAD <-> NADH + H+ + Acetaldehyde | cytosol | 1.1.1.1, 1.1.1.71 | pay:PAU_02030 or pay:PAU_03905 or rpa:RPA2018 or pay:PAU_02881 or bpe:BP0777 or ncl:C5F47_08205 | -
Aldehyde Dehydrogenase, Putative (Aldh) | H2O + NAD + Acetaldehyde <-> NADH + Acetate + 2 H+ | cytosol | 1.2.1.3, 1.2.1.5 | pay:PAU_01081 or ngg:RG540_PA08390 | -
Acetyl-Coa Synthetase | ATP + CoA + Acetate -> PPi + AMP + Acetyl-CoA + H+ | cytosol | 6.2.1.1 | pay:PAU_00062 or lok:Loa_02491 | -
Acetate--Coa Ligase (Adp-Forming) | ATP + CoA + Acetate <-> ADP + Phosphate + Acetyl-CoA | cytosol | 6.2.1.13 | tag:Tagg_0726 | -
Ethanol:Cytochrome C Oxidoreductase | Pyrroloquinoline-quinone + Ethanol -> Acetaldehyde + PQQH2 | cytosol | 1.1.2.8 | caba:SBC2_61100 | -
Alpha-D-Glucose-1-Phosphate Phosphohydrolase | H2O + Glucose-1-phosphate -> Phosphate + ALPHA-D-GLUCOSE | cytosol | 3.1.3.10 | pay:PAU_00183 | -
ATP:alpha-D-glucose 6-phosphotransferase | ALPHA-D-GLUCOSE + ATP <-> 6-O-phosphonato-alpha-D-glucopyranose + ADP + H+ | cytosol | 2.7.1.1, 2.7.1.2 | bagr:BA6348_24745 or myl:C3E77_01360 or cbe:Cbei_4895 or pay:PAU_01412 or caba:SBC2_11180 or mtim:DIR46_18485 | -
RXN-6182 | 6-O-phosphonato-alpha-D-glucopyranose <-> 6-O-phosphonato-beta-D-fructofuranose | cytosol | 5.3.1.9 | pay:PAU_03932 | -
6-phosphofructokinase | ATP + 6-O-phosphonato-beta-D-fructofuranose <-> ADP + H+ + 1,6-di-O-phosphonato-beta-D-fructofuranose | cytosol | 2.7.1.11 | pay:PAU_04264 | -
1,6-Diphosphofructose aldolase | 1,6-di-O-phosphonato-beta-D-fructofuranose <-> Glycerone-phosphate + Glyceraldehyde3-phosphate | cytosol | 4.1.2.13 | pay:PAU_01758 or pay:PAU_00879 or dov:DSCO28_33870 | -
Triosephosphate Isomerase | Glyceraldehyde3-phosphate <-> Glycerone-phosphate | cytosol | 5.3.1.1 | pay:PAU_04262 | -
D-fructose 1,6-diphosphatase | H2O + 1,6-di-O-phosphonato-beta-D-fructofuranose <-> Phosphate + 6-O-phosphonato-beta-D-fructofuranose | cytosol | 3.1.3.11 | pay:PAU_04051 | -
Protein-N(pai)-phosphohistidine:sugar N(pai)-phosphotransferase | Protein N-pros-phosphohistidine + ALPHA-D-GLUCOSE <-> Protein histidine + 6-O-phosphonato-alpha-D-glucopyranose | cytosol | 2.7.1.69 | pay:PAU_01402 | -
Protein-N(pai)-phosphohistidine:sugar N(pai)-phosphotransferase | Salicin + Protein N-pros-phosphohistidine <-> Salicin-6P + Protein histidine | cytosol | 2.7.1.69 | pay:PAU_01402 | -
Protein-N(pai)-phosphohistidine:sugar N(pai)-phosphotransferase | Ursin + Protein N-pros-phosphohistidine <-> Arbutin-6P + Protein histidine | cytosol | 2.7.1.69 | pay:PAU_01402 | -